One subsystem of SRR9222496.asm1 (Gibbons-Lab/2021_microbiome_course_data), a genome-scale metabolic model of an organism or community that the file does not name: 20 reactions and 14 genes.
The model file names no subsystems; reactions are grouped by the subsystem or pathway that their identifiers have in BiGG, VMH, KEGG or MetaCyc, so a group may be only a fragment of its pathway.

1. Adenylate kinase (Inorganic triphosphate), EC 2.7.4.3
   AMP + Inorganic triphosphate ⇌ ADP + Diphosphate  (cytosol)
   Genes: k141_73_83

2. Adenylate kinase (Inorganic triphosphate)
   AMP + Inorganic triphosphate ⇌ ADP + Diphosphate  (cytosol)
   Genes: k141_73_83

3. NCAIR synthetase and NCAIR mutase
   5-amino-1-(5-phospho-D-ribosyl)imidazole + ATP + Bicarbonate → 5-amino-1-(5-phospho-D-ribosyl)imidazole-4-carboxylate + ADP + H+ + Phosphate  (cytosol)
   Genes: k141_7_46

4. ATP pyridoxal 5'-phosphotransferase
   ATP + Pyridoxamine → ADP + Pyridoxamine 5'-phosphate + H+  (cytosol)
   Genes: k141_68_14

5. Carbamate kinase
   ATP + CO2 + Ammonium → ADP + Carbamoyl phosphate + 2 H+  (cytosol)
   Genes: k141_91_108

6. Aspartate carbamoyltransferase
   L-Aspartate + Carbamoyl phosphate → N-Carbamoyl-L-aspartate + H+ + Phosphate  (cytosol)
   Genes: k141_105_19

7. CTP synthase  NH3, EC 6.3.4.2
   ATP + Ammonium + UTP → ADP + CTP + 2 H+ + Phosphate  (cytosol)
   Genes: k141_91_46

8. Dihydoorotic acid dehydrogenase NAD
   (S)-Dihydroorotate + Nicotinamide adenine dinucleotide → H+ + Nicotinamide adenine dinucleotide - reduced + Orotate  (cytosol)
   Genes: k141_7_41 and k141_7_42

9. Deoxyribokinase
   ATP + Deoxyribose → 2-Deoxy-D-ribose 5-phosphate + ADP + H+  (cytosol)
   Genes: k141_91_145

10. Glutamyl-tRNA synthetase
   ATP + L-Glutamate + TRNA (Glu) → AMP + L-Glutamyl-tRNA(Glu) + Diphosphate  (cytosol)
   Genes: k141_62_22

11. 5-Methylcytosine aminohydrolase, EC 3.5.4.1
   5-Methylcytosine + H2O + H+ → Ammonium + Thymine  (cytosol)
   Genes: k141_96_9

12. Nicotinamide adenine dinucleotide phosphate cyclase
   Nicotinamide adenine dinucleotide phosphate → 3',5'-cyclic adenosine monophosphate-2'-phosphate + NMN  (cytosol)
   Genes: k141_103_10

13. 3',5'-cyclic adenylate-2'-phosphate 2'-phosphatase
   3',5'-cyclic adenosine monophosphate-2'-phosphate + H2O → CAMP + H+ + Phosphate  (cytosol)

14. Nucleoside triphosphate pyrophosphorylase (ditp)
   DITP(4-) + H2O → DIMP C10H12N4O7P + Diphosphate + H+  (cytosol)
   Genes: k141_89_8

15. Nucleoside triphosphate pyrophosphorylase (xtp)
   H2O + XTP → Diphosphate + Xanthosine 5'-phosphate + H+  (cytosol)
   Genes: k141_89_8

16. Nucleoside triphosphate pyrophosphorylase (dgtp)
   DGTP + H2O → DGMP + Diphosphate + H+  (cytosol)
   Genes: k141_89_8

17. Nucleoside triphosphate pyrophosphorylase (gtp)
   GTP + H2O → GMP + Diphosphate + H+  (cytosol)
   Genes: k141_89_8

18. Nucleoside triphosphate pyrophosphorylase (utp)
   H2O + UTP → Diphosphate + UMP + H+  (cytosol)
   Genes: k141_89_8

19. Nucleoside triphosphate pyrophosphorylase (itp)
   H2O + ITP → IMP + Diphosphate + H+  (cytosol)
   Genes: k141_89_8

20. ITP cytidine 5'-phosphotransferase
   Cytidine + ITP → CMP + IDP + H+  (cytosol)
   Genes: k141_173_87

Genes: k141_73_83, k141_7_46, k141_105_19, k141_68_14, k141_91_108, k141_91_46, k141_7_41, k141_7_42, k141_91_145, k141_62_22, k141_96_9, k141_103_10, k141_89_8, k141_173_87

Subsystem: Nucleotide Metabolism